One subsystem of AGORA2 Pseudomonas aeruginosa SJTD 1, a genome-scale metabolic model of Pseudomonas aeruginosa SJTD 1, version 2.01: 13 reactions and 31 genes.
Reactions are grouped by the subsystem they have in other AGORA2 strains.

1. Alanyl Aminopeptidase (Cys-Gly), EC 3.4.11.1, 3.4.11.2, 3.4.11.23, 3.4.13.-, 3.4.13.18
   L-cysteinylglycine + H2O -> L-cysteine + Glycine  (cytoplasm)
   Genes: A214_RS26800 or WP_003090688.1 or A214_RS25185 or A214_RS22115 or A214_RS27690 or A214_RS23930 or WP_003095918.1
   Rhea 28786; KEGG R00899; MetaNetX MNXR95828

2. Gamma-Glutamylcysteine Synthetase, EC 6.3.2.2
   ATP + L-cysteine + L-glutamate -> ADP + gamma-L-Glutamyl-L-cysteine + H+ + phosphate  (cytoplasm)
   Genes: WP_003109990.1 or A214_RS06670
   Rhea 13288; KEGG R00894; MetaNetX MNXR100074

3. Glutathione Synthetase, EC 6.3.2.3
   ATP + gamma-L-Glutamyl-L-cysteine + Glycine -> ADP + Reduced glutathione + H+ + phosphate  (cytoplasm)
   Genes: WP_003100943.1 or A214_RS02725
   Rhea 13560; KEGG R00497; MetaNetX MNXR100450

4. Glutathione: 15-HPETE oxidoreductase
   15(S)-HPETE(1-) + 2 Reduced glutathione <-> Oxidized glutathione + H2O + (15S)-15-Hydroxy-5,8,11-cis-13-trans-eicosatetraenoate  (cytoplasm)
   Genes: WP_003090910.1 or WP_003082631.1 or WP_003109429.1 or A214_RS14690

5. glutathione disulfide reductase, EC 1.8.1.7
   2 Reduced glutathione + NADP+ <-> Oxidized glutathione + H+ + NADPH  (cytoplasm)
   Genes: WP_003100366.1 or A214_RS18400
   MetaNetX MNXR2826

6. Glutathione Peroxidase, EC 1.11.1.9
   2 Reduced glutathione + Hydrogen peroxide -> Oxidized glutathione + 2 H2O  (cytoplasm)
   Genes: WP_003082631.1 or WP_003090910.1 or A214_RS14690 or WP_003109429.1 or WP_003082631.1 or WP_003090910.1 or A214_RS14690 or WP_003109429.1
   MetaNetX MNXR2828

7. Glutathione:poly(4-glutamyl-cysteinyl)glycine 4-glutamylcysteinyltransferase
   (gamma-Glutamylcysteine)n-glycine + Reduced glutathione <-> [Glu(-Cys)]n+1-Gly + Glycine  (cytoplasm)
   Genes: WP_017148563.1 or WP_003102206.1

8. (5-L-Glutamyl)-L-Amino-Acid 5-Glutamyltransferase (Cyclizing), EC 2.3.2.4
   gamma-L-Glutamyl-L-cysteine -> 5-oxoprolinate + L-cysteine  (cytoplasm)
   Genes: WP_003093540.1
   KEGG R02743; MetaNetX MNXR105350

9. 5-Oxoproline Amidohydrolase (ATP-Hydrolysing) (Ir), EC 3.5.2.9
   5-oxoprolinate + ATP + 2 H2O -> ADP + L-glutamate + H+ + phosphate  (cytoplasm)
   Genes: WP_003082966.1 or WP_003104498.1
   MetaNetX MNXR33124

10. (5-Glutamyl)-peptide:amino-acid 5-glutamyltransferase, EC 2.3.2.2
   L-3-Cyanoalanine + L-glutamate + H+ <-> gamma-Glutamyl-beta-cyanoalanine + H2O  (cytoplasm)
   Genes: WP_003086881.1 or A214_RS14945 or A214_RS02965 or A214_RS03955
   MetaNetX MNXR74185

11. (5-Glutamyl)-peptide:amino-acid 5-glutamyltransferase, EC 2.3.2.2
   L-3-Cyanoalanine + L-glutamate + 2 H+ -> gamma-Glutamyl-3-aminopropiononitrile + CO2 + H2O  (cytoplasm)
   Genes: WP_003086881.1 or A214_RS14945 or A214_RS02965 or A214_RS03955
   MetaNetX MNXR79647

12. Gamma-glutamyltransferase, EC 2.3.2.2
   L-cysteinylglycine + L-glutamate -> Reduced glutathione + H2O  (cytoplasm)
   Genes: A214_RS14945 or WP_003086881.1 or A214_RS03955 or A214_RS02965
   MetaNetX MNXR31648

13. trypanothione:hydroperoxide oxidoreductase
   N1,N8-Bis(glutathionyl)spermidine + Hydroperoxide <-> H2O + ROH + Trypanothione disulfide  (cytoplasm)
   Genes: WP_003083605.1 or WP_017148810.1 or A214_RS19190 or WP_003082478.1 or WP_003086262.1

Subsystem: Glutathione metabolism